AGORA2 Enterococcus faecalis TX4248: Zeatin biosynthesis
Organism: Enterococcus faecalis TX4248
3 reactions and 3 genes.

- ATP + Dimethylallyl diphosphate + H+ <=> Isopentenyladenosine-5-triphosphate + Diphosphate in the cytosol. 2-Isopentenyl-diphosphate:ATP delta2-isopentenyltransferase, encoded by WP_002387594.1 or HMPREF9498_RS13985.
- O-Acetyl-L-serine + trans-Zeatin <=> Acetate + H+ + Lupinate in the cytosol. O-Acetyl-L-serine acetate-lyase (adding N6-substituted adenine), encoded by WP_002363948.1.
- ADP + Dimethylallyl diphosphate + H+ <=> Isopnetenyladenosine-5-diphosphate + Diphosphate in the cytosol. 2-Isopentenyl-diphosphate:ADP delta2-isopentenyltransferase, encoded by HMPREF9498_RS13985 or WP_002387594.1.

Genes: WP_002387594.1, HMPREF9498_RS13985, WP_002363948.1